One subsystem of met_ana (SBRG/MetPath), a genome-scale metabolic model of Escherichia coli str. K-12 substr. MG1655: 10 reactions and 9 genes.

1. Phosphoribosylpyrophosphate synthetase, EC 2.7.6.1
   ATP + Alpha-D-Ribose 5-phosphate <-> AMP + H+ + 5-Phospho-alpha-D-ribose 1-diphosphate  (cytosol)
   Genes: prs

2. ATP phosphoribosyltransferase, EC 2.4.2.17
   ATP + 5-Phospho-alpha-D-ribose 1-diphosphate -> Diphosphate + 1-(5-Phosphoribosyl)-ATP  (cytosol)
   Genes: hisG

3. Phosphoribosyl-ATP pyrophosphatase, EC 3.6.1.31
   H2O + 1-(5-Phosphoribosyl)-ATP -> H+ + Diphosphate + 1-(5-Phosphoribosyl)-AMP  (cytosol)
   Genes: hisI

4. Phosphoribosyl-AMP cyclohydrolase, EC 3.5.4.19
   H2O + 1-(5-Phosphoribosyl)-AMP -> 1-(5-Phosphoribosyl)-5-[(5-phosphoribosylamino)methylideneamino]imidazole-4-carboxamide  (cytosol)
   Genes: hisI

5. 1-(5-phosphoribosyl)-5-[(5-phosphoribosylamino)methylideneamino)imidazole-4-carboxamide isomerase, EC 5.3.1.16
   1-(5-Phosphoribosyl)-5-[(5-phosphoribosylamino)methylideneamino]imidazole-4-carboxamide <-> 5-[(5-phospho-1-deoxyribulos-1-ylamino)methylideneamino]-1-(5-phosphoribosyl)imidazole-4-carboxamide  (cytosol)
   Genes: hisA

6. Imidazole-glycerol-3-phosphate synthase, EC 2.4.2.-, 4.1.3.-, 4.3.2.
   L-Glutamine + 5-[(5-phospho-1-deoxyribulos-1-ylamino)methylideneamino]-1-(5-phosphoribosyl)imidazole-4-carboxamide -> 5-Amino-1-(5-Phospho-D-ribosyl)imidazole-4-carboxamide + D-erythro-1-(Imidazol-4-yl)glycerol 3-phosphate + L-Glutamate + H+  (cytosol)
   Genes: hisH and hisF

7. Imidazoleglycerol-phosphate dehydratase, EC 4.2.1.19
   D-erythro-1-(Imidazol-4-yl)glycerol 3-phosphate -> H2O + 3-(Imidazol-4-yl)-2-oxopropyl phosphate  (cytosol)
   Genes: hisB

8. Histidinol-phosphate transaminase, EC 2.6.1.9
   L-Glutamate + 3-(Imidazol-4-yl)-2-oxopropyl phosphate -> 2-Oxoglutarate + L-Histidinol phosphate  (cytosol)
   Genes: hisC

9. Histidinol-phosphatase, EC 3.1.3.15
   H2O + L-Histidinol phosphate -> L-Histidinol + Phosphate  (cytosol)
   Genes: hisB

10. Histidinol dehydrogenase, EC 1.1.1.23
   H2O + L-Histidinol + 2 NAD+ -> 3 H+ + L-Histidine + 2 NADH  (cytosol)
   Genes: hisD

Subsystem: Histidine Metabolism